One subsystem of 1685.0 (lanl/friendlyNets), a genome-scale metabolic model of Bifidobacterium breve: 5 reactions and 2 genes.
The model file names no subsystems; reactions are grouped by the subsystem or pathway that their identifiers have in BiGG, VMH, KEGG or MetaCyc, so a group may be only a fragment of its pathway.

1. sn-Glycero-3-phosphocholine glycerophosphohydrolase, EC 3.1.4.2, 3.1.4.46
   Glycerophosphocholine + H2O -> Choline + H+ + Glycerol-3-phosphate  (cytosol)
   Genes: WP_014484352.1

2. sn-Glycerol-3-phosphate:NADP+ 2-oxidoreductase, EC 1.1.1.94
   NADP + Glycerol-3-phosphate <-> NADPH + H+ + Glycerone-phosphate  (cytosol)
   Genes: WP_003831442.1

3. sn-Glycerol-3-phosphate:NAD+ 2-oxidoreductase, EC 1.1.1.8, 1.1.1.94
   NAD + Glycerol-3-phosphate <-> NADH + H+ + Glycerone-phosphate  (cytosol)
   Genes: WP_003831442.1

4. CTP:sn-glycerol-3-phosphate cytidylyltransferase, EC 2.7.7.39
   CTP + Glycerol-3-phosphate -> PPi + CDPglycerol  (cytosol)

5. sn-Glycero-3-phosphoethanolamine glycerophosphohydrolase, EC 3.1.4.2, 3.1.4.46
   H2O + Glycerophosphoethanolamine -> Aminoethanol + H+ + Glycerol-3-phosphate  (cytosol)
   Genes: WP_014484352.1

Subsystem: Glycerophospholipid metabolism